Path2Models BMID000000141528: Tropane, piperidine and pyridine alkaloid biosynthesis
Organism: Rickettsia prowazekii str. Chernikova
2 reactions and 1 gene.
The model assigns no subsystems; reactions are grouped by the KEGG pathway of their KEGG reaction, so a group may be only a fragment of its pathway. Arrows are two-way because the pipeline did not curate directions.

reaction | equation | compartment | EC | gene rule | PMID
MNXR32168_i: L-Phenylalanine:2-oxoglutarate aminotransferase | 2-oxoglutarate + L-phenylalanine <-> keto-phenylpyruvate + L-glutamate | intracellular | 2.6.1.1, 2.6.1.24, 2.6.1.42, 2.6.1.5, 2.6.1.57, 2.6.1.58, 2.6.1.60, 2.6.1.7, 2.6.1.9 | M9W_RS00450 [M9W_00430] | -
MNXR8072_i: L-phenylalanine:pyruvate aminotransferase | pyruvate + L-phenylalanine <-> keto-phenylpyruvate + L-alanine zwitterion | intracellular | 2.6.1.58 | M9W_RS00450 [M9W_00430] | -